One subsystem of ER (cumbof/muODE), a genome-scale metabolic model of an organism or community that the file does not name: 40 reactions and 7 genes.

reaction | equation | compartment | EC | gene rule | PMID
Butyryl-[acyl-carrier protein]:malonyl-CoA C-acyltransferase(decarboxylating, oxoacyl- and enoyl-reducing) | H+ + NADH + But-2-enoyl-[acyl-carrier protein] → NAD + Butyryl-ACP | cytosol | 1.3.1.9 | CP001107_1_2789 | -
butyryl-[acyl-carrier protein]:malonyl-[acyl-carrier-protein] C-acyltransferase (decarboxylating) | H+ + Butyryl-ACP + Malonyl-acyl-carrierprotein- → CO2 + 3-Oxohexanoyl-[acp] + ACP | cytosol | 2.3.1.179, 2.3.1.41 | CP001107_1_2783 or CP001107_1_2786 or CP001107_1_2787 | -
(3R)-3-Hydroxyhexanoyl-[acyl-carrier-protein]:NADP+ oxidoreductase | NADP + D-3-Hydroxyhexanoyl-[acp] ⇌ H+ + NADPH + 3-Oxohexanoyl-[acp] | cytosol | 1.1.1.100 | CP001107_1_2787 | -
acetyl-CoA:[acyl-carrier-protein] S-acetyltransferase | Acetyl-CoA + ACP ⇌ CoA + Acetyl-ACP | cytosol | 2.3.1.180 | CP001107_1_2783 or CP001107_1_2787 | -
Acyl-[acyl-carrier-protein]:malonyl-[acyl-carrier-protein] C-acyltransferase (decarboxylating) | H+ + Malonyl-acyl-carrierprotein- + Acetyl-ACP → CO2 + Acetoacetyl-ACP + ACP | cytosol | 2.3.1.179, 2.3.1.41 | CP001107_1_2783 or CP001107_1_2786 or CP001107_1_2787 | -
(3R)-3-Hydroxybutanoyl-[acyl-carrier protein]:NADP+ oxidoreductase | NADP + (R)-3-Hydroxybutanoyl-[acyl-carrier protein] ⇌ H+ + NADPH + Acetoacetyl-ACP | cytosol | 1.1.1.100 | CP001107_1_2787 | -
Malonyl-CoA:[acyl-carrier-protein] S-malonyltransferase | Malonyl-CoA + ACP → CoA + Malonyl-acyl-carrierprotein- | cytosol | 2.3.1.39 | CP001107_1_2787 or CP001107_1_2788 | -
Octanoyl-[acyl-carrier protein]:malonyl-[acyl-carrier-protein] C-acyltransferase (decarboxylating) | H+ + Octanoyl-ACP + Malonyl-acyl-carrierprotein- → CO2 + 3-oxodecanoyl-acp + ACP | cytosol | 2.3.1.179, 2.3.1.41 | CP001107_1_2783 or CP001107_1_2786 or CP001107_1_2787 | -
(3R)-3-Hydroxydecanoyl-[acyl-carrier-protein]:NADP+ oxidoreductase | H+ + NADPH + 3-oxodecanoyl-acp → NADP + (R)-3-Hydroxydecanoyl-[acyl-carrier protein] | cytosol | 1.1.1.100 | CP001107_1_2787 | -
(3R)-3-Hydroxybutanoyl-[acyl-carrier-protein] hydro-lyase | (R)-3-Hydroxydecanoyl-[acyl-carrier protein] ⇌ H2O + (2E)-Decenoyl-[acp] | cytosol | 2.3.1.85, 2.3.1.86 | CP001107_1_2787 | -
Decanoyl-[acyl-carrier protein]:malonyl-CoA C-acyltransferase(decarboxylating, oxoacyl- and enoyl-reducing) | H+ + NADH + (2E)-Decenoyl-[acp] → NAD + Decanoyl-ACP | cytosol | 1.3.1.9 | CP001107_1_2789 | -
Decanoyl-[acyl-carrier protein]:malonyl-[acyl-carrier-protein] C-acyltransferase (decarboxylating) | H+ + Decanoyl-ACP + Malonyl-acyl-carrierprotein- → CO2 + 3-oxododecanoyl-acp + ACP | cytosol | 2.3.1.179, 2.3.1.41 | CP001107_1_2783 or CP001107_1_2786 or CP001107_1_2787 | -
(3R)-3-Hydroxydodecanoyl-[acyl-carrier-protein]:NADP+ oxidoreductase | NADP + D-3-Hydroxydodecanoyl-[acp] ⇌ H+ + NADPH + 3-oxododecanoyl-acp | cytosol | 1.1.1.100 | CP001107_1_2787 | -
fatty-acyl-ACP hydrolase | H2O + Decanoyl-ACP → H+ + ACP + Decanoate | cytosol | 3.1.2.14 | - | -
Decanoyl-[acyl-carrier protein]:malonyl-CoA C-acyltransferase(decarboxylating, oxoacyl- and enoyl-reducing and thioester-hydrolysing) | H+ + NADPH + (2E)-Decenoyl-[acp] → NADP + Decanoyl-ACP | cytosol | 1.3.1.10, 1.3.1.104, 1.3.1.39 | CP001107_1_2789 | -
Tetradecanoyl-[acyl-carrier protein]:malonyl-[acyl-carrier-protein] C-acyltransferase (decarboxylating) | H+ + Myristoyl-ACP + Malonyl-acyl-carrierprotein- → CO2 + 3-oxohexadecanoyl-acp + ACP | cytosol | 2.3.1.179, 2.3.1.41 | CP001107_1_2783 or CP001107_1_2786 or CP001107_1_2787 | -
(3R)-3-Hydroxypalmitoyl-[acyl-carrier-protein]:NADP+ oxidoreductase | NADP + R-3-hydroxypalmitoyl-acyl-carrierprotein- ⇌ H+ + NADPH + 3-oxohexadecanoyl-acp | cytosol | 1.1.1.100 | CP001107_1_2787 | -
dodecanoyl-[acyl-carrier-protein]:malonyl-[acyl-carrier-protein] C-acyltransferase (decarboxylating) | H+ + Dodecanoyl-ACP + Malonyl-acyl-carrierprotein- → CO2 + 3-oxotetradecanoyl-acp + ACP | cytosol | 2.3.1.179, 2.3.1.41 | CP001107_1_2783 or CP001107_1_2786 or CP001107_1_2787 | -
(3R)-3-Hydroxytetradecanoyl-[acyl-carrier-protein]:NADP+ oxidoreductase | NADP + HMA ⇌ H+ + NADPH + 3-oxotetradecanoyl-acp | cytosol | 1.1.1.100 | CP001107_1_2787 | -
hexanoyl-[acyl-carrier protein]:malonyl-[acyl-carrier-protein] C-acyltransferase (decarboxylating) | H+ + Hexanoyl-ACP + Malonyl-acyl-carrierprotein- → CO2 + 3-oxooctanoyl-acp + ACP | cytosol | 2.3.1.179, 2.3.1.41 | CP001107_1_2783 or CP001107_1_2786 or CP001107_1_2787 | -
(3R)-3-Hydroxyoctanoyl-[acyl-carrier-protein]:NADP+ oxidoreductase | NADP + (R)-3-Hydroxyoctanoyl-[acyl-carrier protein] ⇌ H+ + NADPH + 3-oxooctanoyl-acp | cytosol | 1.1.1.100 | CP001107_1_2787 | -
Dodecanoyl-[acyl-carrier protein]:malonyl-CoA C-acyltransferase(decarboxylating, oxoacyl- and enoyl-reducing) | H+ + NADH + (2E)-Dodecenoyl-[acp] → NAD + Dodecanoyl-ACP | cytosol | 1.3.1.9 | CP001107_1_2789 | -
Dodecanoyl-[acyl-carrier-protein] hydrolase | H2O + Dodecanoyl-ACP → H+ + ACP + ddca | cytosol | 3.1.2.21 | CP001107_1_2631 or CP001107_1_528 | -
(3R)-3-Hydroxybutanoyl-[acyl-carrier-protein] hydro-lyase | D-3-Hydroxyhexanoyl-[acp] ⇌ H2O + (2E)-Hexenoyl-[acp] | cytosol | 2.3.1.85, 2.3.1.86 | CP001107_1_2787 | -
Hexanoyl-[acyl-carrier protein]:malonyl-CoA C-acyltransferase(decarboxylating, oxoacyl- and enoyl-reducing) | H+ + NADH + (2E)-Hexenoyl-[acp] → NAD + Hexanoyl-ACP | cytosol | 1.3.1.9 | CP001107_1_2789 | -
Hexanoyl-[acyl-carrier protein]:oxoacyl- and enoyl-reducing and thioester-hydrolysing) | H+ + NADPH + (2E)-Hexenoyl-[acp] → NADP + Hexanoyl-ACP | cytosol | 1.3.1.10, 1.3.1.104, 1.3.1.39 | CP001107_1_2789 | -
(3R)-3-Hydroxypalmitoyl-[acyl-carrier-protein] hydro-lyase | R-3-hydroxypalmitoyl-acyl-carrierprotein- ⇌ H2O + (2E)-Hexadecenoyl-[acp] | cytosol | 2.3.1.85, 2.3.1.86 | CP001107_1_2787 | -
Hexadecanoyl-[acyl-carrier protein]:malonyl-CoA C-acyltransferase(decarboxylating, oxoacyl- and enoyl-reducing) | H+ + NADH + (2E)-Hexadecenoyl-[acp] → NAD + hexadecanoyl-acp | cytosol | 1.3.1.9 | CP001107_1_2789 | -
Hexadecanoyl-[acyl-carrier protein:malonyl-CoA C-acyltransferase(decarboxylating, oxoacyl- and enoyl-reducing and thioester-hydrolysing) | H+ + NADPH + (2E)-Hexadecenoyl-[acp] → NADP + hexadecanoyl-acp | cytosol | 1.3.1.10, 1.3.1.104, 1.3.1.39 | CP001107_1_2789 | -
(3R)-3-Hydroxybutanoyl-[acyl-carrier-protein] hydro-lyase | (R)-3-Hydroxyoctanoyl-[acyl-carrier protein] → H2O + (2E)-Octenoyl-[acp] | cytosol | 2.3.1.85, 2.3.1.86 | CP001107_1_2787 | -
Octanoyl-[acyl-carrier protein]:malonyl-CoA C-acyltransferase(decarboxylating, oxoacyl- and enoyl-reducing) | H+ + NADH + (2E)-Octenoyl-[acp] → NAD + Octanoyl-ACP | cytosol | 1.3.1.9 | CP001107_1_2789 | -
fatty-acyl-ACP hydrolase | H2O + Octanoyl-ACP → H+ + ACP + octanoate | cytosol | 3.1.2.14 | - | -
Octanoyl-[acyl-carrier protein]:malonyl-CoA C-acyltransferase(decarboxylating, oxoacyl- and enoyl-reducing and thioester-hydrolysing) | H+ + NADPH + (2E)-Octenoyl-[acp] → NADP + Octanoyl-ACP | cytosol | 1.3.1.10, 1.3.1.104, 1.3.1.39 | CP001107_1_2789 | -
(3R)-3-Hydroxypalmitoyl-[acyl-carrier-protein] hydro-lyase | HMA ⇌ H2O + (2E)-Tetradecenoyl-[acp] | cytosol | 2.3.1.85, 2.3.1.86 | CP001107_1_2787 | -
Tetradecanoyl-[acyl-carrier protein]:malonyl-CoA C-acyltransferase(decarboxylating, oxoacyl- and enoyl-reducing) | H+ + NADH + (2E)-Tetradecenoyl-[acp] → NAD + Myristoyl-ACP | cytosol | 1.3.1.9 | CP001107_1_2789 | -
fatty-acyl-ACP hydrolase | H2O + Myristoyl-ACP → H+ + ACP + Myristic acid | cytosol | 3.1.2.14 | - | -
Tetradecanoyl-[acyl-carrier protein]:malonyl-CoA C-acyltransferase(decarboxylating, oxoacyl- and enoyl-reducing and thioester-hydrolysing) | H+ + NADPH + (2E)-Tetradecenoyl-[acp] → NADP + Myristoyl-ACP | cytosol | 1.3.1.10, 1.3.1.104, 1.3.1.39 | CP001107_1_2789 | -
Dodecanoyl-[acyl-carrier protein]: malonyl-CoA C-acyltransferase(decarboxylating, oxoacyl- and enoyl-reducing and thioester-hydrolysing) | H+ + NADPH + (2E)-Dodecenoyl-[acp] → NADP + Dodecanoyl-ACP | cytosol | 1.3.1.10, 1.3.1.104, 1.3.1.39 | CP001107_1_2789 | -
fatty-acyl-ACP hydrolase | H2O + Octadecanoyl-ACP → H+ + ACP + ocdca | cytosol | 3.1.2.14 | - | -
RXN-9548 | H2O + Stearoyl-[acyl-carrier protein] → H+ + ACP + ocdca | cytosol | 3.1.2.14 | - | -

Genes: CP001107_1_2789, CP001107_1_2787, CP001107_1_2783, CP001107_1_2786, CP001107_1_2788, CP001107_1_2631, CP001107_1_528

Subsystem: palmitate biosynthesis I (type I fatty acid synthase)